A KEGG organism pathway
Organism: Bacillus pseudomycoides 219298 (Prokaryotes > Bacteria > Bacilli > Bacillus) (part 8 of 8)
Projected from a reference pathway through KEGG orthologs, so not all of it need apply to this organism.

Further reactions:
* D-Glucose 6-phosphate <=> 1D-myo-Inositol 3-phosphate (R07324, EC 5.5.1.4). Catalysed by myo-inositol-1-phosphate synthase: DJ92_4758.
* D-Ornithine <=> 5-Amino-2-oxopentanoic acid. D-Ornithine + 2-Oxo acid <=> 5-Amino-2-oxopentanoic acid + D-Amino acid (R02459, EC 2.6.1.21). Catalysed by D-alanine transaminase: dat.
* Cys-Gly <=> Glycine + L-Cysteine. Cys-Gly + H2O <=> L-Cysteine + Glycine (R00899, EC 3.4.11.1, 3.4.13.-). Catalysed by leucyl aminopeptidase: DJ92_2009; dipeptidase D: pepD (DJ92_5069).
* R-S-Cysteinylglycine <=> S-Substituted L-cysteine. R-S-Cysteinylglycine + H2O <=> S-Substituted L-cysteine + Glycine (R04951, EC 3.4.11.1, 3.4.13.-). Catalysed by leucyl aminopeptidase: DJ92_2009; dipeptidase D: pepD.
* Glutathione disulfide <=> Glutathione. Hydrogen peroxide + 2 Glutathione <=> Glutathione disulfide + 2 H2O (R00274, EC 1.11.1.9). Catalysed by glutathione peroxidase: DJ92_4707.
* L-Fuculose 1-phosphate <=> Glycerone phosphate. L-Fuculose 1-phosphate <=> Glycerone phosphate + (S)-Lactaldehyde (R02262, EC 4.1.2.17). Catalysed by L-fuculose-phosphate aldolase: DJ92_2971.
* Nitroalkane <=> Nitrite. Ethylnitronate + Oxygen + Reduced FMN <=> Acetaldehyde + Nitrite + FMN + H2O (R00025, EC 1.13.12.16). Catalysed by nitronate monooxygenase: DJ92_4019.
* Peptide <=> L-Proline. Peptide + H2O <=> L-Proline + Peptide (R00135, EC 3.4.11.5). Catalysed by proline iminopeptidase: DJ92_1761, DJ92_4780, DJ92_5716.
* L-Asparagine <=> L-Aspartate. ATP + L-Aspartate + Ammonia <=> AMP + Diphosphate + L-Asparagine (R00483, EC 6.3.1.1). Catalysed by aspartate--ammonia ligase: asnA (DJ92_4346).
* L-Asparagine <=> L-Aspartate. L-Asparagine + H2O <=> L-Aspartate + Ammonia (R00485, EC 3.5.1.1). Catalysed by L-asparaginase: DJ92_4142.
* L-Asparagine <=> L-Aspartate. ATP + L-Aspartate + L-Glutamine + H2O <=> AMP + Diphosphate + L-Asparagine + L-Glutamate (R00578, EC 6.3.5.4). Catalysed by asparagine synthase (glutamine-hydrolysing): DJ92_2343, asnB (DJ92_3769), asnB (DJ92_4810).
* ITP <=> IDP. ITP + H2O <=> IDP + Orthophosphate (R00719, EC 3.6.1.73). Catalysed by inosine/xanthosine triphosphatase: DJ92_1783.
* ITP <=> IMP. ITP + H2O <=> IMP + Diphosphate (R00720, EC 3.6.1.66). Catalysed by XTP/dITP diphosphohydrolase: rdgB.
* ITP <=> IDP. ATP + IDP <=> ADP + ITP (R00722, EC 2.7.4.6). Catalysed by nucleoside-diphosphate kinase: ndk.
* Ethanol <=> Acetaldehyde. Ethanol + NAD+ <=> Acetaldehyde + NADH + H+ (R00754, EC 1.1.1.1). Catalysed by acetaldehyde dehydrogenase / alcohol dehydrogenase: DJ92_1466; alcohol dehydrogenase, propanol-preferring: adhT.
* D-Ribose <=> D-Ribose 5-phosphate. ATP + D-Ribose <=> ADP + D-Ribose 5-phosphate (R01051, EC 2.7.1.15). Catalysed by ribokinase: rbsK (DJ92_3256).
* ADP-ribose <=> D-Ribose 5-phosphate. ADP-ribose + H2O <=> AMP + D-Ribose 5-phosphate (R01054, EC 3.6.1.13, 3.6.1.-). Catalysed by ADP-ribose diphosphatase: nudF (DJ92_1189).
* Butanal <=> Butanoyl-CoA. Butanal + CoA + NAD+ <=> Butanoyl-CoA + NADH + H+ (R01172, EC 1.2.1.10). Catalysed by acetaldehyde dehydrogenase / alcohol dehydrogenase: DJ92_1466; acetaldehyde dehydrogenase: DJ92_4637.
* Butanoylphosphate <=> Butanoyl-CoA. Butanoyl-CoA + Orthophosphate <=> CoA + Butanoylphosphate (R01174, EC 2.3.1.19). Catalysed by phosphate butyryltransferase: ptb (DJ92_1265).
* O-Acetyl-L-homoserine <=> L-Homocysteine. O-Acetyl-L-homoserine + Hydrogen sulfide <=> L-Homocysteine + Acetate (R01287, EC 2.5.1.49). Catalysed by O-acetylhomoserine (thiol)-lyase: DJ92_2495.
* 2-Oxosuccinamate <=> Oxaloacetate. 2-Oxosuccinamate + H2O <=> Oxaloacetate + Ammonia (R00348, EC 3.5.1.3). Catalysed by omega-amidase: DJ92_1129.
* Acyl-[acyl-carrier protein] <=> trans-2,3-Dehydroacyl-[acyl-carrier protein]. Acyl-[acyl-carrier protein] + NADP+ <=> trans-2,3-Dehydroacyl-[acyl-carrier protein] + NADPH + H+ (R01404, EC 1.3.1.10). Catalysed by enoyl-[acyl-carrier protein] reductase I: fabI.
* 1,4-beta-D-Xylan <=> D-Xylose. D-Xylose + 1,4-beta-D-Xylan <=> 1,4-beta-D-Xylan + H2O (R01433, EC 3.2.1.37). Catalysed by xylan 1,4-beta-xylosidase: DJ92_3649.
* Cob(I)alamin <=> Cobamide coenzyme. ATP + Cob(I)alamin <=> Triphosphate + Cobamide coenzyme (R01492, EC 2.5.1.17). Catalysed by cob(I)alamin adenosyltransferase: yvqK.
* Deoxycytidine <=> dCMP. dCMP + H2O <=> Deoxycytidine + Orthophosphate (R01664, EC 3.1.3.5). Catalysed by 5'-nucleotidase: DJ92_1196, DJ92_2071, DJ92_4092.
* Deoxycytidine <=> dCMP. ATP + Deoxycytidine <=> ADP + dCMP (R01666, EC 2.7.1.74). Catalysed by deoxyadenosine/deoxycytidine kinase: dck.
* Butanoylphosphate <=> Butanoic acid. ATP + Butanoic acid <=> ADP + Butanoylphosphate (R01688, EC 2.7.2.7). Catalysed by butyrate kinase: buk (DJ92_1263).
* Butanoic acid <=> Butanoyl-CoA. Butanoyl-CoA + Acetate <=> Butanoic acid + Acetyl-CoA (R01179, EC 2.8.3.8). Catalysed by acetate CoA/acetoacetate CoA-transferase alpha subunit: DJ92_4847; acetate CoA/acetoacetate CoA-transferase beta subunit: DJ92_4848.
* (R)-S-Lactoylglutathione <=> (R)-Lactate. (R)-S-Lactoylglutathione + H2O <=> Glutathione + (R)-Lactate (R01736, EC 3.1.2.6). Catalysed by hydroxyacylglutathione hydrolase: DJ92_1365.
* 2-Keto-D-gluconic acid <=> D-Gluconic acid. D-Gluconic acid + NADP+ <=> 2-Keto-D-gluconic acid + NADPH + H+ (R01739, EC 1.1.1.215). Catalysed by glyoxylate/hydroxypyruvate/2-ketogluconate reductase: DJ92_1991.
* O-Acetyl-L-homoserine <=> L-Homoserine. Acetyl-CoA + L-Homoserine <=> CoA + O-Acetyl-L-homoserine (R01776, EC 2.3.1.31). Catalysed by homoserine O-acetyltransferase/O-succinyltransferase: DJ92_1829; homoserine O-succinyltransferase/O-acetyltransferase: metA.
* O-Acetyl-L-homoserine <=> L-Homocysteine. O-Acetyl-L-homoserine + Thiosulfate + Thioredoxin + H+ <=> L-Homocysteine + Sulfite + Thioredoxin disulfide + Acetate (R02026). Catalysed by cystathionine gamma-synthase: metB; O-acetylhomoserine (thiol)-lyase: DJ92_2495.
* Imidazole-4-acetaldehyde <=> Imidazole-4-acetate. Imidazole-4-acetaldehyde + NAD+ + H2O <=> Imidazole-4-acetate + NADH + H+ (R04065, EC 1.2.1.3). Catalysed by aldehyde dehydrogenase (NAD+): DJ92_3932, DJ92_5010, DJ92_5297, DJ92_537.
* (S)-Lactaldehyde <=> Methylglyoxal. (S)-Lactaldehyde + NADP+ <=> Methylglyoxal + NADPH + H+ (R02260, EC 1.1.1.283). Catalysed by methylglyoxal/glyoxal reductase: DJ92_1192, DJ92_2145.
* Nicotinamide-beta-riboside <=> Nicotinamide. Nicotinamide-beta-riboside + Orthophosphate <=> Nicotinamide + alpha-D-Ribose 1-phosphate (R02294, EC 2.4.2.1). Catalysed by purine-nucleoside phosphorylase: DJ92_1181; purine-nucleoside phosphorylase: deoD.
* Nicotinamide-beta-riboside <=> Nicotinamide D-ribonucleotide. Nicotinamide D-ribonucleotide + H2O <=> Nicotinamide-beta-riboside + Orthophosphate (R02323, EC 3.1.3.5). Catalysed by 5'-nucleotidase: DJ92_1196, DJ92_2071, DJ92_4092.
* Nicotinamide D-ribonucleotide <=> NAD+. ATP + Nicotinamide D-ribonucleotide <=> Diphosphate + NAD+ (R00137, EC 2.7.7.18). Catalysed by nicotinate-nucleotide adenylyltransferase: nadD.
* Deoxycytidine <=> Deoxyuridine. Deoxycytidine + H2O <=> Deoxyuridine + Ammonia (R02485, EC 3.5.4.5). Catalysed by cytidine deaminase: cdd.
* Deoxyuridine <=> dUMP. ATP + Deoxyuridine <=> ADP + dUMP (R02099, EC 2.7.1.21). Catalysed by thymidine kinase: tdk.
* Deoxyuridine <=> dUMP. dUMP + H2O <=> Deoxyuridine + Orthophosphate (R02102, EC 3.1.3.5). Catalysed by 5'-nucleotidase: DJ92_1196, DJ92_2071, DJ92_4092.
* Deoxyuridine <=> Uracil. Deoxyuridine + Orthophosphate <=> Uracil + 2-Deoxy-D-ribose 1-phosphate (R02484, EC 2.4.2.2, 2.4.2.1). Catalysed by pyrimidine-nucleoside phosphorylase: pdp; purine-nucleoside phosphorylase: DJ92_1181; purine-nucleoside phosphorylase: deoD.
* (R)-S-Lactoylglutathione <=> Methylglyoxal. (R)-S-Lactoylglutathione <=> Glutathione + Methylglyoxal (R02530, EC 4.4.1.5). Catalysed by lactoylglutathione lyase: DJ92_157, DJ92_3534, DJ92_47, DJ92_52.
* beta-D-Fructose 6-phosphate <=> alpha-D-Glucose 6-phosphate. alpha-D-Glucose 6-phosphate <=> beta-D-Fructose 6-phosphate (R02740, EC 5.3.1.9). Catalysed by glucose-6-phosphate isomerase: pgi.
* 2-Deoxy-D-ribose 1-phosphate <=> 2-Deoxy-D-ribose 5-phosphate (R02749, EC 5.4.2.7). Catalysed by phosphopentomutase: deoB.
* 2-Deoxy-D-ribose 5-phosphate <=> D-Glyceraldehyde 3-phosphate. 2-Deoxy-D-ribose 5-phosphate <=> D-Glyceraldehyde 3-phosphate + Acetaldehyde (R01066, EC 4.1.2.4). Catalysed by deoxyribose-phosphate aldolase: deoC (DJ92_1414), deoC (DJ92_4445).
* 2-Deoxy-D-ribose 5-phosphate <=> Deoxyribose. 2-Deoxy-D-ribose 5-phosphate + ADP <=> Deoxyribose + ATP (R02750, EC 2.7.1.15). Catalysed by ribokinase: rbsK.
* 3-Oxoacyl-[acyl-carrier protein] <=> (3R)-3-Hydroxyacyl-[acyl-carrier protein]. (3R)-3-Hydroxyacyl-[acyl-carrier protein] + NADP+ <=> 3-Oxoacyl-[acyl-carrier protein] + NADPH + H+ (R02767, EC 1.1.1.100). Catalysed by 3-oxoacyl-[acyl-carrier protein] reductase: DJ92_1711, DJ92_306, DJ92_3717, DJ92_4385, DJ92_4608, DJ92_538, DJ92_828, fabG.
* (3R)-3-Hydroxyacyl-[acyl-carrier protein] <=> trans-2,3-Dehydroacyl-[acyl-carrier protein]. (3R)-3-Hydroxyacyl-[acyl-carrier protein] <=> trans-2,3-Dehydroacyl-[acyl-carrier protein] + H2O (R10208, EC 4.2.1.59). Catalysed by 3-hydroxyacyl-[acyl-carrier-protein] dehydratase: fabZ, DJ92_5368.
* UDP-N-acetylmuramoyl-L-alanine <=> UDP-N-acetylmuramoyl-L-alanyl-D-glutamate. ATP + UDP-N-acetylmuramoyl-L-alanine + D-Glutamate <=> ADP + Orthophosphate + UDP-N-acetylmuramoyl-L-alanyl-D-glutamate (R02783, EC 6.3.2.9). Catalysed by UDP-N-acetylmuramoylalanine--D-glutamate ligase: murD (DJ92_1003).
* UDP-N-acetylmuramoyl-L-alanyl-gamma-D-glutamyl-L-lysine <=> UDPMurNAc(oyl-L-Ala-D-gamma-Glu-L-Lys-D-Ala-D-Ala). ATP + UDP-N-acetylmuramoyl-L-alanyl-gamma-D-glutamyl-L-lysine + D-Alanyl-D-alanine <=> ADP + Orthophosphate + UDPMurNAc(oyl-L-Ala-D-gamma-Glu-L-Lys-D-Ala-D-Ala) (R04573, EC 6.3.2.10). Catalysed by UDP-N-acetylmuramoyl-tripeptide--D-alanyl-D-alanine ligase: murF.
* UDPMurNAc(oyl-L-Ala-D-gamma-Glu-L-Lys-D-Ala-D-Ala) <=> MurAc(oyl-L-Ala-D-gamma-Glu-L-Lys-D-Ala-D-Ala)-diphospho-undecaprenol. UDPMurNAc(oyl-L-Ala-D-gamma-Glu-L-Lys-D-Ala-D-Ala) + di-trans,poly-cis-Undecaprenyl phosphate <=> UMP + MurAc(oyl-L-Ala-D-gamma-Glu-L-Lys-D-Ala-D-Ala)-diphospho-undecaprenol (R05629, EC 2.7.8.13). Catalysed by phospho-N-acetylmuramoyl-pentapeptide-transferase: mraY.
* MurAc(oyl-L-Ala-D-gamma-Glu-L-Lys-D-Ala-D-Ala)-diphospho-undecaprenol <=> Undecaprenyl-diphospho-N-acetylmuramoyl-(N-acetylglucosamine)-L-alanyl-gamma-D-glutamyl-L-lysyl-D-alanyl-D-alanine. MurAc(oyl-L-Ala-D-gamma-Glu-L-Lys-D-Ala-D-Ala)-diphospho-undecaprenol + UDP-N-acetyl-alpha-D-glucosamine <=> Undecaprenyl-diphospho-N-acetylmuramoyl-(N-acetylglucosamine)-L-alanyl-gamma-D-glutamyl-L-lysyl-D-alanyl-D-alanine + UDP (R05662, EC 2.4.1.227). Catalysed by UDP-N-acetylglucosamine--N-acetylmuramyl-(pentapeptide) pyrophosphoryl-undecaprenol N-acetylglucosamine transferase: murG.
* XTP <=> Xanthosine 5'-phosphate. XTP + H2O <=> Xanthosine 5'-phosphate + Diphosphate (R02720, EC 3.6.1.66). Catalysed by XTP/dITP diphosphohydrolase: rdgB.
* Pantetheine <=> Pantetheine 4'-phosphate. ATP + Pantetheine <=> ADP + Pantetheine 4'-phosphate (R02971, EC 2.7.1.33). Catalysed by type III pantothenate kinase: coaX; type II pantothenate kinase: coaA.
* 3-Mercaptolactate <=> Mercaptopyruvate. 3-Mercaptolactate + NAD+ <=> Mercaptopyruvate + NADH + H+ (R03104, EC 1.1.1.27). Catalysed by L-lactate dehydrogenase: DJ92_1955, DJ92_2093, DJ92_4490.
* UDP-N-acetylmuramoyl-L-alanine <=> UDP-N-acetylmuramate. ATP + UDP-N-acetylmuramate + L-Alanine <=> ADP + Orthophosphate + UDP-N-acetylmuramoyl-L-alanine (R03193, EC 6.3.2.8). Catalysed by UDP-N-acetylmuramate--alanine ligase: murC (DJ92_1775).
* O-Acetyl-L-homoserine <=> L-Cystathionine. O-Acetyl-L-homoserine + L-Cysteine <=> L-Cystathionine + Acetate (R03217, EC 2.5.1.48). Catalysed by cystathionine gamma-synthase: metB.
* 4-Trimethylammoniobutanal <=> 4-Trimethylammoniobutanoate. 4-Trimethylammoniobutanal + NAD+ + H2O <=> 4-Trimethylammoniobutanoate + NADH + H+ (R03283, EC 1.2.1.3). Catalysed by aldehyde dehydrogenase (NAD+): DJ92_3932, DJ92_5010, DJ92_5297, DJ92_537.
* 3-Hydroxyphenylacetate <=> 3,4-Dihydroxyphenylacetate. 3-Hydroxyphenylacetate + Oxygen + NADH + H+ <=> 3,4-Dihydroxyphenylacetate + NAD+ + H2O (R03299, EC 1.14.14.9). Catalysed by anthranilate 3-monooxygenase (FAD) / 4-hydroxyphenylacetate 3-monooxygenase: DJ92_4629.
* 2-Carboxy-2,5-dihydro-5-oxofuran-2-acetate <=> 2-Oxo-2,3-dihydrofuran-5-acetate. 2-Carboxy-2,5-dihydro-5-oxofuran-2-acetate <=> 2-Oxo-2,3-dihydrofuran-5-acetate + CO2 (R03470, EC 4.1.1.44). Catalysed by 4-carboxymuconolactone decarboxylase: DJ92_3713.
* 2',3'-Cyclic AMP <=> 3'-AMP. 2',3'-Cyclic AMP + H2O <=> 3'-AMP (R03537, EC 3.1.4.16). Catalysed by 2',3'-cyclic-nucleotide 2'-phosphodiesterase / 3'-nucleotidase: DJ92_1222, DJ92_650, DJ92_767; 2',3'-cyclic-nucleotide 2'-phosphodiesterase: DJ92_820.
* 3'-AMP <=> Adenosine. 3'-AMP + H2O <=> Adenosine + Orthophosphate (R01562, EC 3.1.3.6). Catalysed by 2',3'-cyclic-nucleotide 2'-phosphodiesterase / 3'-nucleotidase: DJ92_1222, DJ92_650, DJ92_767.
* 2',3'-Cyclic UMP <=> 3'-UMP. 2',3'-Cyclic UMP + H2O <=> 3'-UMP (R03538, EC 3.1.4.16). Catalysed by 2',3'-cyclic-nucleotide 2'-phosphodiesterase / 3'-nucleotidase: DJ92_1222, DJ92_650, DJ92_767; 2',3'-cyclic-nucleotide 2'-phosphodiesterase: DJ92_820.
* 3'-UMP <=> Uridine. 3'-UMP + H2O <=> Uridine + Orthophosphate (R01877, EC 3.1.3.6). Catalysed by 2',3'-cyclic-nucleotide 2'-phosphodiesterase / 3'-nucleotidase: DJ92_1222, DJ92_650, DJ92_767.
* Carbamate <=> Carbamoyl phosphate. ATP + Carbamate <=> ADP + Carbamoyl phosphate (R01395, EC 2.7.2.2, 6.3.5.5). Catalysed by carbamate kinase: arcC; carbamoyl-phosphate synthase large subunit: carB; carbamoyl-phosphate synthase small subunit: carA.
* D-Allose 6-phosphate <=> D-Allulose 6-phosphate (R09030, EC 5.3.1.6). Catalysed by ribose 5-phosphate isomerase B: rpiB.
* L-Selenocysteine <=> L-Alanine + Hydrogen selenide. L-Selenocysteine + Reduced acceptor <=> Hydrogen selenide + L-Alanine + Acceptor (R03599, EC 4.4.1.16). Catalysed by cysteine desulfurase / selenocysteine lyase: DJ92_2079.
* Phylloquinone <=> Phylloquinol. Phylloquinone + NADH + H+ <=> Phylloquinol + NAD+ (R03816, EC 1.6.5.2). Catalysed by NAD(P)H dehydrogenase (quinone): DJ92_2052, DJ92_291.
* Glutaminyl-tRNA <=> L-Glutamyl-tRNA(Gln). Glutaminyl-tRNA + L-Glutamate + Orthophosphate + ADP <=> L-Glutamyl-tRNA(Gln) + L-Glutamine + ATP + H2O (R03905, EC 6.3.5.7). Catalysed by aspartyl-tRNA(Asn)/glutamyl-tRNA(Gln) amidotransferase subunit A: gatA (DJ92_2946); aspartyl-tRNA(Asn)/glutamyl-tRNA(Gln) amidotransferase subunit B: gatB (DJ92_2947); aspartyl-tRNA(Asn)/glutamyl-tRNA(Gln) amidotransferase subunit C: gatC (DJ92_2945).
* L-Glutamyl-tRNA(Gln) <=> L-Glutamate. ATP + L-Glutamate + tRNA(Gln) <=> AMP + Diphosphate + L-Glutamyl-tRNA(Gln) (R03651, EC 6.1.1.24). Catalysed by nondiscriminating glutamyl-tRNA synthetase: gltX.
* 2',3'-Cyclic CMP <=> 3'-CMP. 2',3'-Cyclic CMP + H2O <=> 3'-CMP (R03929, EC 3.1.4.16). Catalysed by 2',3'-cyclic-nucleotide 2'-phosphodiesterase / 3'-nucleotidase: DJ92_1222, DJ92_650, DJ92_767; 2',3'-cyclic-nucleotide 2'-phosphodiesterase: DJ92_820.
* 3'-CMP <=> Cytidine. 3'-CMP + H2O <=> Cytidine + Orthophosphate (R02370, EC 3.1.3.6). Catalysed by 2',3'-cyclic-nucleotide 2'-phosphodiesterase / 3'-nucleotidase: DJ92_1222, DJ92_650, DJ92_767.
* 2-Methylbut-2-enoyl-CoA <=> (S)-2-Methylbutanoyl-CoA. (S)-2-Methylbutanoyl-CoA + Acceptor <=> 2-Methylbut-2-enoyl-CoA + Reduced acceptor (R03172, EC 1.3.8.1, 1.3.8.7). Catalysed by butyryl-CoA dehydrogenase: DJ92_2435; acyl-CoA dehydrogenase: DJ92_1789.
* O-1-Alk-1-enyl-2-acyl-sn-glycero-3-phosphoethanolamine <=> 1-Alkenyl-2-acylglycerol. O-1-Alk-1-enyl-2-acyl-sn-glycero-3-phosphoethanolamine + H2O <=> 1-Alkenyl-2-acylglycerol + Ethanolamine phosphate (R07381, EC 3.1.4.3). Catalysed by phospholipase C: plc.
* 5-Hydroxyindoleacetaldehyde <=> 5-Hydroxyindoleacetate. 5-Hydroxyindoleacetaldehyde + NAD+ + H2O <=> 5-Hydroxyindoleacetate + H+ + NADH (R04903, EC 1.2.1.3). Catalysed by aldehyde dehydrogenase (NAD+): DJ92_3932, DJ92_5010, DJ92_5297, DJ92_537.
* L-Selenocysteine <=> L-Selenocystathionine. O-Phosphorylhomoserine + L-Selenocysteine <=> L-Selenocystathionine + Orthophosphate (R04944, EC 2.5.1.48). Catalysed by cystathionine gamma-synthase: metB.
* L-Selenocystathionine <=> Selenohomocysteine. L-Selenocystathionine + H2O <=> Selenohomocysteine + Ammonia + Pyruvate (R04941, EC 4.4.1.13). Catalysed by cysteine-S-conjugate beta-lyase: metC; cysteine-S-conjugate beta-lyase: patB.
* Selenohomocysteine <=> L-Selenomethionine. Selenohomocysteine + 5-Methyltetrahydropteroyltri-L-glutamate <=> L-Selenomethionine + Tetrahydropteroyltri-L-glutamate (R09365, EC 2.1.1.13, 2.1.1.14). Catalysed by 5-methyltetrahydrofolate--homocysteine methyltransferase: metH; 5-methyltetrahydropteroyltriglutamate--homocysteine methyltransferase: metE; methionine synthase / methylenetetrahydrofolate reductase (NADH): DJ92_1359.
* L-Selenomethionine <=> Methaneselenol. L-Selenomethionine + H2O <=> Methaneselenol + Ammonia + 2-Oxobutanoate (R04770, EC 4.4.1.11). Catalysed by methionine-gamma-lyase: megL.
* L-Selenomethionine <=> Selenomethionyl-tRNA(Met). ATP + L-Selenomethionine + tRNA(Met) <=> AMP + Diphosphate + Selenomethionyl-tRNA(Met) (R04773, EC 6.1.1.10). Catalysed by methionyl-tRNA synthetase: metG (DJ92_2124), metG (DJ92_2629).
* L-Selenocysteine <=> L-Selenocystathionine. O-Succinyl-L-homoserine + L-Selenocysteine <=> L-Selenocystathionine + Succinate (R04946, EC 2.5.1.48). Catalysed by cystathionine gamma-synthase: metB.
* 2',3'-Cyclic GMP <=> Guanosine 3'-phosphate. 2',3'-Cyclic GMP + H2O <=> Guanosine 3'-phosphate (R05135, EC 3.1.4.16). Catalysed by 2',3'-cyclic-nucleotide 2'-phosphodiesterase / 3'-nucleotidase: DJ92_1222, DJ92_650, DJ92_767; 2',3'-cyclic-nucleotide 2'-phosphodiesterase: DJ92_820.
* Guanosine 3'-phosphate <=> Guanosine. Guanosine 3'-phosphate + H2O <=> Guanosine + Orthophosphate (R02148, EC 3.1.3.6). Catalysed by 2',3'-cyclic-nucleotide 2'-phosphodiesterase / 3'-nucleotidase: DJ92_1222, DJ92_650, DJ92_767.
* trans-3-Chloroacrylic acid <=> trans-3-Chloroallyl aldehyde. trans-3-Chloroallyl aldehyde + H2O <=> trans-3-Chloroacrylic acid + 2 H+ (R05237, EC 1.2.1.3). Catalysed by aldehyde dehydrogenase (NAD+): DJ92_3932, DJ92_5010, DJ92_5297, DJ92_537.
* trans-3-Chloroallyl aldehyde <=> trans-3-Chloro-2-propene-1-ol. trans-3-Chloro-2-propene-1-ol + NAD+ <=> trans-3-Chloroallyl aldehyde + NADH + H+ (R05233, EC 1.1.1.1). Catalysed by acetaldehyde dehydrogenase / alcohol dehydrogenase: DJ92_1466; alcohol dehydrogenase, propanol-preferring: adhT.
* cis-3-Chloroacrylic acid <=> cis-3-Chloroallyl aldehyde. cis-3-Chloroallyl aldehyde + H2O <=> cis-3-Chloroacrylic acid + 2 H+ (R05238, EC 1.2.1.3). Catalysed by aldehyde dehydrogenase (NAD+): DJ92_3932, DJ92_5010, DJ92_5297, DJ92_537.
* cis-3-Chloroallyl aldehyde <=> cis-3-Chloro-2-propene-1-ol. cis-3-Chloro-2-propene-1-ol + NAD+ <=> cis-3-Chloroallyl aldehyde + NADH + H+ (R05234, EC 1.1.1.1). Catalysed by acetaldehyde dehydrogenase / alcohol dehydrogenase: DJ92_1466; alcohol dehydrogenase, propanol-preferring: adhT.
* Chloroacetic acid <=> Chloroacetaldehyde. Chloroacetaldehyde + NAD+ + H2O <=> Chloroacetic acid + NADH + H+ (R05286, EC 1.2.1.3). Catalysed by aldehyde dehydrogenase (NAD+): DJ92_3932, DJ92_5010, DJ92_5297, DJ92_537.
* Chloroacetic acid <=> Glycolate. Chloroacetic acid + H2O <=> Glycolate + Hydrochloric acid (R05287, EC 3.8.1.2). Catalysed by 2-haloacid dehalogenase: DJ92_2499, DJ92_311.
* 4-Chlorocatechol <=> 5-Chloro-2-hydroxymuconic semialdehyde. 4-Chlorocatechol + Oxygen <=> 5-Chloro-2-hydroxymuconic semialdehyde (R05406, EC 1.13.11.2). Catalysed by catechol 2,3-dioxygenase: DJ92_1457.
* (R)-Lipoate <=> Lipoyl-AMP. ATP + (R)-Lipoate <=> Diphosphate + Lipoyl-AMP (R07770, EC 6.3.1.20). Catalysed by lipoate---protein ligase: DJ92_3728.
* Linamarin <=> Acetone cyanohydrin. Linamarin + H2O <=> Acetone cyanohydrin + beta-D-Glucose (R10040, EC 3.2.1.21). Catalysed by beta-glucosidase: DJ92_3650.
* Maltose 6'-phosphate <=> Maltose. Maltose 6'-phosphate + H2O <=> Maltose + Orthophosphate (R10486, EC 3.1.3.90). Catalysed by maltose 6'-phosphate phosphatase: DJ92_3001.
* (S)-2-Aminobutanoate <=> 2-Oxobutanoate. (S)-2-Aminobutanoate + 2-Oxoglutarate <=> 2-Oxobutanoate + L-Glutamate (R10991, EC 2.6.1.42). Catalysed by branched-chain amino acid aminotransferase: ilvE.
* (R)-Lipoate <=> Enzyme N6-(lipoyl)lysine. ATP + (R)-Lipoate + [Lipoyl-carrier protein]-L-lysine <=> Protein N6-(lipoyl)lysine + AMP + Diphosphate (R11143, EC 6.3.1.20). Catalysed by lipoate---protein ligase: DJ92_3728.
* Isomaltose <=> D-Glucose. Isomaltose + H2O <=> alpha-D-Glucose + D-Glucose (R01718, EC 3.2.1.10). Catalysed by oligo-1,6-glucosidase: malL.
* Acyl-[acyl-carrier protein] <=> Acyl phosphate. Acyl-[acyl-carrier protein] + Orthophosphate <=> Acyl phosphate + Acyl-carrier protein (R12240, EC 2.3.1.274). Catalysed by phosphate acyltransferase: plsX (DJ92_940).
* (R)-Lipoate <=> Lipoylprotein. ATP + (R)-Lipoate + Glycine cleavage system H <=> Lipoylprotein + AMP + Diphosphate (R12433, EC 6.3.1.20). Catalysed by lipoate---protein ligase: DJ92_3728.
* Dihydrolipoate <=> Dihydrolipoyl-AMP. ATP + Dihydrolipoate <=> Dihydrolipoyl-AMP + Diphosphate (R12434). Catalysed by lipoate---protein ligase: DJ92_3728.
* Daidzin <=> Daidzein. Daidzin + H2O <=> Daidzein + beta-D-Glucose (R13051, EC 3.2.1.21). Catalysed by beta-glucosidase: DJ92_3650.
* Acyl-[acyl-carrier protein] + Malonyl-[acyl-carrier protein] <=> 3-Oxoacyl-[acyl-carrier protein] + CO2 + Acyl-carrier protein (R02768, EC 2.3.1.179). Catalysed by 3-oxoacyl-[acyl-carrier-protein] synthase II: fabF.

Other genes on the map:
* atpB (DJ92_2406): ATP synthase F0, [K02108]
* atpF (DJ92_2404): ATP synthase F0, [K02109]
* atpE (DJ92_2405): ATP synthase F0, [K02110]
* atpA (DJ92_2402): ATP synthase F1, alpha subunit [K02111; EC 7.1.2.2, 7.2.2.1]
* atpD (DJ92_2400): ATP synthase F1, beta subunit [K02112; EC 7.1.2.2, 7.2.2.1]
* atpH (DJ92_2403): ATP synthase F1, delta subunit [K02113]
* atpC (DJ92_2399): ATP synthase F1, epsilon subunit [K02114]
* atpG (DJ92_2401): ATP synthase F1, gamma subunit [K02115]
* ctaD (DJ92_1035): cytochrome c oxidase, subunit I [K02274; EC 7.1.1.9]
* cbaA (DJ92_4216): cytochrome c oxidase subunit 1 [K02274; EC 7.1.1.9]
* coxB (DJ92_1036): cytochrome c oxidase, subunit II [K02275; EC 7.1.1.9]
* cbaB (DJ92_4217): cytochrome c oxidase subunit 2 [K02275; EC 7.1.1.9]
* ctaE (DJ92_1034): cytochrome c oxidase subunit 3 [K02276; EC 7.1.1.9]
* ctaF (DJ92_1033): cytochrome c oxidase, subunit IVB [K02277; EC 7.1.1.9]
* nagB (DJ92_1149): glucosamine-6-phosphate deaminase [K02564; EC 3.5.99.6]
* DJ92_2015: pyridine nucleotide-disulfide oxidoreductase family protein [K03885; EC 1.6.5.9]
* yjlD (DJ92_2149): NADH dehydrogenase-like protein yjlD [K03885; EC 1.6.5.9]
* DJ92_4173: rieske [2Fe-2S] domain protein [K03886; EC 7.1.1.8]
* qcrB (DJ92_4174): menaquinol-cytochrome c reductase cytochrome b subunit [K03887; EC 7.1.1.8]
* DJ92_4175: cytochrome c family protein [K03888; EC 7.1.1.8]
* DJ92_4199: penicillin-binding , 1A family protein [K05366; EC 2.4.99.28, 3.4.16.4]
* DJ92_4926: penicillin-binding , 1A family protein [K05366; EC 2.4.99.28, 3.4.16.4]
* DJ92_1170: D-alanyl-D-alanine carboxypeptidase family protein [K07258; EC 3.4.16.4]
* DJ92_2104: D-alanyl-D-alanine carboxypeptidase family protein [K07258; EC 3.4.16.4]
* dacA (DJ92_2477): D-alanyl-D-alanine carboxypeptidase dacA [K07258; EC 3.4.16.4]
* DJ92_2598: D-alanyl-D-alanine carboxypeptidase family protein [K07258; EC 3.4.16.4]
* DJ92_3923: D-alanyl-D-alanine carboxypeptidase family protein [K07258; EC 3.4.16.4]
* dacB (DJ92_4117): D-alanyl-D-alanine carboxypeptidase dacB [K07258; EC 3.4.16.4]
* DJ92_4504: D-alanyl-D-alanine carboxypeptidase family protein [K07258; EC 3.4.16.4]
* DJ92_5101: D-alanyl-D-alanine carboxypeptidase family protein [K07258; EC 3.4.16.4]
* DJ92_1599: D-alanyl-D-alanine carboxypeptidase family protein [K07260; EC 3.4.17.14]
* DJ92_3639: D-alanyl-D-alanine carboxypeptidase family protein [K07260; EC 3.4.17.14]
* DJ92_4622: D-alanyl-D-alanine carboxypeptidase family protein [K07260; EC 3.4.17.14]
* DJ92_1006: stage V sporulation protein [K08384]
* DJ92_1007: PASTA domain protein [K08724]
* DJ92_3709: penicillin-binding , 1A family protein [K12555; EC 2.4.99.28, 3.4.16.4]
* DJ92_4103: penicillin-binding , 1A family protein [K12555; EC 2.4.99.28, 3.4.16.4]
* DJ92_2462: penicillin-binding , 1A family protein [K21464; EC 2.4.99.28, 3.4.16.4]
* DJ92_133: penicillin binding transpeptidase domain protein [K21465]
* DJ92_1377: penicillin binding transpeptidase domain protein [K21465]
* DJ92_501: penicillin binding transpeptidase domain protein [K21465]
* DJ92_66: penicillin binding transpeptidase domain protein [K21465]
* DJ92_3764: fumarylacetoacetate (FAA) hydrolase family protein [K29029; EC 5.3.2.2]

This pathway is Metabolic pathways - Bacillus pseudomycoides 219298.
KEGG pathway bmyc01100

Modules complete in this genome:
* Lysine biosynthesis, DAP aminotransferase pathway, aspartate => lysine (M00527)
* Valine/isoleucine biosynthesis, pyruvate => valine / 2-oxobutanoate => isoleucine (M00019)
* Cysteine biosynthesis, serine => cysteine (M00021)
* Shikimate pathway, phosphoenolpyruvate + erythrose-4P => chorismate (M00022)
* Tryptophan biosynthesis, chorismate => tryptophan (M00023)
* Riboflavin biosynthesis, plants and bacteria, GTP => riboflavin/FMN/FAD (M00125)
* Tetrahydrofolate biosynthesis, GTP => THF (M00126)
* C10-C20 isoprenoid biosynthesis, bacteria (M00364)
* Histidine biosynthesis, PRPP => histidine (M00026)
* Ornithine biosynthesis, glutamate => ornithine (M00028)
* De novo purine biosynthesis, PRPP + glutamine => IMP (M00048)
* Adenine ribonucleotide biosynthesis, IMP => ADP,ATP (M00049)
* Guanine ribonucleotide biosynthesis, IMP => GDP,GTP (M00050)
* Pyrimidine ribonucleotide biosynthesis, UMP => UDP/UTP,CDP/CTP (M00052)
* Deoxyribonucleotide biosynthesis, ADP/GDP/CDP/UDP => dATP/dGTP/dCTP/dUTP (M00053)
* Methionine salvage pathway (M00034)
* beta-Oxidation, acyl-CoA synthesis (M00086)
* Polyamine biosynthesis, arginine => agmatine => putrescine => spermidine (M00133)
* C1-unit interconversion, prokaryotes (M00140)
* Histidine degradation, histidine => N-formiminoglutamate => glutamate (M00045)
* Citrate cycle, first carbon oxidation, oxaloacetate => 2-oxoglutarate (M00010)
* Citrate cycle, second carbon oxidation, 2-oxoglutarate => oxaloacetate (M00011)
* Glyoxylate cycle (M00012)
* Glycolysis, core module involving three-carbon compounds (M00002)
* Gluconeogenesis, oxaloacetate => fructose-6P (M00003)
* PRPP biosynthesis, ribose-5P => PRPP (M00005)
* Glycolysis (Embden-Meyerhof pathway), glucose => pyruvate (M00001)
* NAD biosynthesis, aspartate => quinolinate => NAD (M00115)
* Menaquinone biosynthesis, chorismate (+ polyprenyl-PP) => menaquinol (M00116)
* Pantothenate biosynthesis, valine/L-aspartate => pantothenate (M00119)
* Lysine biosynthesis, acetyl-DAP pathway, aspartate => lysine (M00525)
* Pentose phosphate pathway, non-oxidative phase, fructose-6P => ribose-5P (M00007)
* Citrate cycle (TCA cycle, Krebs cycle) (M00009)
* Proline biosynthesis, glutamate => proline (M00015)
* Methionine biosynthesis, aspartate => homoserine => methionine (M00017)
* Threonine biosynthesis, aspartate => homoserine => threonine (M00018)
* Coenzyme A biosynthesis, pantothenate => CoA (M00120)
* Heme biosynthesis, plants and bacteria, glutamate => heme (M00121)
* Biotin biosynthesis, pimeloyl-ACP/CoA => biotin (M00123)
* C5 isoprenoid biosynthesis, non-mevalonate pathway (M00096)
* Cytochrome bc1 complex respiratory unit (M00151)
* Cytochrome c oxidase, prokaryotes (M00155)
* UDP-Glc biosynthesis, Glc => UDP-Glc (M00549)
* Glycine cleavage system (M00621)
* Galactose degradation, Leloir pathway, galactose => alpha-D-glucose-1P (M00632)
* Cytochrome aa3-600 menaquinol oxidase (M00416)
* UDP-Gal biosynthesis, Gal => UDP-Gal (M00554)
* Isoleucine biosynthesis, threonine => 2-oxobutanoate => isoleucine (M00570)
* Pimeloyl-ACP biosynthesis, BioC-BioH pathway, malonyl-ACP => pimeloyl-ACP (M00572)
* Catechol meta-cleavage, catechol => acetyl-CoA / 4-methylcatechol => propanoyl-CoA (M00569)
* F-type ATPase, prokaryotes and chloroplasts (M00157)
* Phosphate acetyltransferase-acetate kinase pathway, acetyl-CoA => acetate (M00579)
* Leucine biosynthesis, 2-oxoisovalerate => 2-oxoisocaproate (M00432)
* Fatty acid biosynthesis, initiation (M00082)
* Fatty acid biosynthesis, elongation (M00083)
* Pyruvate oxidation, pyruvate => acetyl-CoA (M00307)
* Cysteine biosynthesis, methionine => cysteine (M00609)
* beta-Oxidation (M00087)
* Phosphatidylethanolamine (PE) biosynthesis, PA => PS => PE (M00093)
* Arginine biosynthesis, ornithine => arginine (M00844)
* Siroheme biosynthesis, glutamyl-tRNA => siroheme (M00846)
* dTDP-L-Rha biosynthesis, Glc-1P => dTDP-L-Rha (M00793)
* Glycogen biosynthesis, glucose-1P => glycogen/starch (M00854)
* Lipoic acid biosynthesis, animals and bacteria, octanoyl-ACP => dihydrolipoyl-H => dihydrolipoyl-E2 (M00883)
* Molybdenum cofactor biosynthesis, GTP => molybdenum cofactor (M00880)
* Pyrimidine deoxyribonucleotide biosynthesis, UDP => dTTP (M00938)
* Proline degradation, proline => glutamate (M00970)
* Proline metabolism (M00972)
* Heme biosynthesis, bacteria, glutamyl-tRNA => coproporphyrin III => heme (M00926)
* UDP-GlcNAc biosynthesis, prokaryotes, Fru-6P => UDP-GlcNAc (M00909)
* Pyridoxal phosphate biosynthesis, R5P + glyceraldehyde-3P + glutamine => pyridoxal-P (M00916)
* Thiamine salvage pathway, HMP/HET => TMP (M00899)
* UDP-MurNAc biosynthesis, Fru-6P => UDP-MurNAc (M00995)
* PreQ1 biosynthesis, GTP => 7-Aminomethyl-7-deazaguanine (M00988)
* UDP-GlcA/GalA biosynthesis, UDP-Glc => UDP-GlcA => UDP-GalA (M00999)
* Methylcitrate cycle (M00982)

Related pathways:
* Glycolysis / Gluconeogenesis; Citrate cycle (TCA cycle); Pentose phosphate pathway; Pentose and glucuronate interconversions; Fructose and mannose metabolism; Galactose metabolism; Ascorbate and aldarate metabolism; Fatty acid biosynthesis; Fatty acid degradation; Ubiquinone and other terpenoid-quinone biosynthesis; Oxidative phosphorylation; Arginine biosynthesis; Purine metabolism; Pyrimidine metabolism; Alanine, aspartate and glutamate metabolism; Glycine, serine and threonine metabolism; Monobactam biosynthesis; Cysteine and methionine metabolism; Valine, leucine and isoleucine degradation; Valine, leucine and isoleucine biosynthesis; Lysine biosynthesis; Lysine degradation; Penicillin and cephalosporin biosynthesis; Arginine and proline metabolism; Carbapenem biosynthesis; Histidine metabolism; Tyrosine metabolism; Phenylalanine metabolism; Chlorocyclohexane and chlorobenzene degradation; Benzoate degradation; Tryptophan metabolism; Phenylalanine, tyrosine and tryptophan biosynthesis; Novobiocin biosynthesis; Phenazine biosynthesis; beta-Alanine metabolism; Taurine and hypotaurine metabolism; Selenocompound metabolism; Cyanoamino acid metabolism; D-Amino acid metabolism; Glutathione metabolism; Starch and sucrose metabolism; Other glycan degradation; Amino sugar and nucleotide sugar metabolism; Streptomycin biosynthesis; Polyketide sugar unit biosynthesis; Acarbose and validamycin biosynthesis; O-Antigen nucleotide sugar biosynthesis; O-Antigen repeat unit biosynthesis; Exopolysaccharide biosynthesis; Peptidoglycan biosynthesis; Teichoic acid biosynthesis; Glycerolipid metabolism; Inositol phosphate metabolism; Glycerophospholipid metabolism; alpha-Linolenic acid metabolism; Pyruvate metabolism; Dioxin degradation; Xylene degradation; Chloroalkane and chloroalkene degradation; Naphthalene degradation; Aminobenzoate degradation; Glyoxylate and dicarboxylate metabolism; Propanoate metabolism; Styrene degradation; Butanoate metabolism; C5-Branched dibasic acid metabolism; One carbon pool by folate; Methane metabolism; Carbon fixation by Calvin cycle; Other carbon fixation pathways; Thiamine metabolism; Riboflavin metabolism; Vitamin B6 metabolism; Nicotinate and nicotinamide metabolism; Pantothenate and CoA biosynthesis; Biotin metabolism; Lipoic acid metabolism; Folate biosynthesis; Porphyrin metabolism; Terpenoid backbone biosynthesis; Pinene, camphor and geraniol degradation; Nitrogen metabolism; Sulfur metabolism; Degradation of flavonoids; Biosynthesis of various plant secondary metabolites; Biosynthesis of siderophore group nonribosomal peptides
